bin25.mdl (vicru93/Community-scale-metabolic-modelling-in-AD): genome-scale metabolic model of an organism or community that the file does not name
File bin25.mdl.xml in the GitHub repository vicru93/Community-scale-metabolic-modelling-in-AD.

The model has 681 reactions, 737 metabolites and 606 genes. Metabolites by compartment: cytosol 653, extracellular space 84.
The model file names no subsystems; reactions are grouped by the subsystem or pathway that their identifiers have in BiGG, VMH, KEGG or MetaCyc, so a group may be only a fragment of its pathway.

Subsystems (reactions, genes):
- Exchange and demand reactions: 85, 0
- Reactions with no subsystem: 72, 241
- Transport: 36, 27
- Purine metabolism: 31, 33
- Pyrimidine metabolism: 31, 24
- Fatty acid biosynthesis: 30, 17
- Porphyrin and chlorophyll metabolism: 23, 14
- Arginine and proline metabolism: 19, 24
- Cysteine and methionine metabolism: 16, 13
- Transport, Inner Membrane: 15, 15
- Glycine, serine and threonine metabolism: 14, 25
- Transport, extracellular: 13, 17
- Glycerophospholipid metabolism: 12, 6
- Histidine metabolism: 12, 6
- Valine, leucine and isoleucine biosynthesis: 12, 6
- Lipopolysaccharide biosynthesis: 12, 4
- Glycolysis / Gluconeogenesis: 11, 20
- Methane metabolism: 10, 16
- Inorganic Ion Transport and Metabolism: 9, 20
- Lysine biosynthesis: 9, 8
- Terpenoid backbone biosynthesis: 9, 2
- Ubiquinone and other terpenoid-quinone biosynthesis: 9, 0
- Nicotinate and nicotinamide metabolism: 8, 12
- Alanine, aspartate and glutamate metabolism: 7, 7
- Phenylalanine, tyrosine and tryptophan biosynthesis: 7, 2
- Amino sugar and nucleotide sugar metabolism: 7, 4
- Galactose metabolism: 6, 6
- Murein Recycling: 6, 14
- Vitamin B6 metabolism: 6, 8
- Cell Envelope Biosynthesis: 6, 6
- Pentose phosphate pathway: 6, 8
- Cofactor and Prosthetic Group Biosynthesis: 6, 2
- Transport, Outer Membrane Porin: 6, 0
- Pantothenate and CoA biosynthesis: 5, 6
- One carbon pool by folate: 5, 6
- Propanoate metabolism: 5, 3
- Pyruvate metabolism: 5, 8
- Citrate cycle (TCA cycle): 4, 4
- Riboflavin metabolism: 4, 1
- biotin biosynthesis I: 4, 8
- Alternate Carbon Metabolism: 3, 8
- Inositol phosphate metabolism: 3, 3
- Glycerolipid metabolism: 3, 7
- beta-Alanine metabolism: 3, 8
- D-Glutamine and D-glutamate metabolism: 3, 6
- Peptidoglycan biosynthesis: 3, 0
- superpathway of chorismate metabolism: 3, 0
- Synthesis and degradation of ketone bodies: 3, 0
- Amino Acid Metabolism: 2, 4
- Nitrogen metabolism: 2, 2
- Cysteine Metabolism: 2, 2
- Murein Biosynthesis: 2, 6
- Biotin metabolism: 2, 1
- Taurine and hypotaurine metabolism: 2, 2
- Respiration: 2, 2
- Glutathione metabolism: 2, 2
- Folate biosynthesis: 2, 1
- methanogenesis from methanol: 2, 4
- Transport, Mitochondrial: 2, 0
- Transport, Peroxisomal: 2, 0
- Valine, leucine and isoleucine degradation: 2, 0
- D-Alanine metabolism: 2, 0
- Starch and sucrose metabolism: 1, 2
- Phenylalanine metabolism: 1, 1
- Purine and Pyrimidine Biosynthesis: 1, 2
- Streptomycin biosynthesis: 1, 1
- Glyoxylate and dicarboxylate metabolism: 1, 4
- rubber biosynthesis: 1, 2
- glycerol degradation V: 1, 2
- Fructose and mannose metabolism: 1, 2
- phenylmercury acetate degradation: 1, 2
- Pentose and glucuronate interconversions: 1, 2
- Carbon fixation in photosynthetic organisms: 1, 4
- trehalose biosynthesis I: 1, 2
- Nucleotide Metabolism: 1, 2
- 9-decynoate biosynthesis: 1, 4
- sedoheptulose bisphosphate bypass: 1, 2
- pyruvate fermentation to ethanol II: 1, 1
- pyruvate fermentation to acetate and lactate I: 1, 4
- ATP biosynthesis: 1, 6
- molybdenum cofactor biosynthesis: 1, 2
- methyl-coenzyme M oxidation to CO2: 1, 2
- Entner-Doudoroff pathway III (semi-phosphorylative): 1, 4
- thioredoxin pathway: 1, 2
- thiazole biosynthesis I (facultative anaerobic bacteria): 1, 2
- Lysine degradation: 1, 0
- Tryptophan metabolism: 1, 0
- Nucleotide Salvage Pathway: 1, 0
- aminopropanol phosphate biosynthesis II: 1, 0
- L-lysine degradation VII: 1, 0
- superpathway of (Kdo)2-lipid A biosynthesis: 1, 0
- Threonine and Lysine Metabolism: 1, 0
- Fatty Acid Degradation: 1, 0
- Teichoic acid biosynthesis: 1, 0
- Oxidative Phosphorylation: 1, 0
- Fatty Acid Metabolism: 1, 0
- Transport, Vacuolar: 1, 0
- Thiamine metabolism: 1, 0

Biomass reaction GramNegativeBiomass: 0.0121667 DNA + 0.544167 Protein + 0.191167 mRNA + 0.00160004 CoA + 0.00160004 ACP + 0.00160004 NAD + 0.00160004 NADP + 0.00160004 K+ + 0.00160004 Mg + 0.00160004 fe3 + 0.00160004 Ca2+ + 0.00160004 Cl- + 0.00160004 Co2+ + 0.00160004 Cu2+ + 0.00160004 FAD + 0.00160004 Fe2+ + 0.00160004 Mn2+ + 0.00160004 Sulfate + 0.00160004 Zn2+ + 0.00160004 Pyridoxal phosphate + 0.00160004 Riboflavin + 0.00160004 S-Adenosyl-L-methionine + 0.00160004 10-Formyltetrahydrofolate + 0.00160004 Tetrahydrofolate + 0.00160004 5-Methyltetrahydrofolate + 0.00160004 GSH + 0.00160004 Heme + 0.00160004 Siroheme + 0.00160004 Spermidine + 0.00160004 Putrescine + 0.00160004 TPP + 0.00160004 Ubiquinone-8 + 0.00160004 2-Demethylmenaquinone 8 + 0.00160004 Menaquinone 8 + 0.00160004 Calomide + 0.0248035 Stearoylcardiolipin (B. subtilis) + 0.0248035 Phosphatidylglycerol dioctadecanoyl + 0.0248035 phosphatidylethanolamine dioctadecanoyl + 0.0320793 Lauroyl-KDO2-lipid IV(A) + 0.0320793 Bactoprenyl diphosphate + 0.0320793 Peptidoglycan polymer (n subunits) + 40 ATP + 40 H2O => 0.00160004 apo-ACP + 39.9984 Phosphate + 0.00160004 Dimethylbenzimidazole + 0.00160004 Cobinamide + 0.0320793 Peptidoglycan polymer (n-1 subunits) + 40 ADP + 40 H+ + Biomass